Arginine Biosynthesis in Methylobacillus flagellatus KT
Subsystem of Methylobacillus flagellatus KT SEED model (ModelSEED/ProjectNotebooks), a genome-scale metabolic model of Methylobacillus flagellatus KT. It holds 8 reactions and 8 genes.

- 2-Oxoglutarate + N-Acetylornithine ⇌ L-Glutamate + 2-Acetamido-5-oxopentanoate in the cytosol. N2-Acetyl-L-ornithine:2-oxoglutarate aminotransferase (EC 2.6.1.11), encoded by peg.1735.
- L-Glutamate + N-Acetylornithine ⇌ Ornithine + N-Acetyl-L-glutamate in the cytosol. N2-Acetyl-L-ornithine:L-glutamate N-acetyltransferase (EC 2.3.1.35), encoded by peg.2251.
- Ornithine + Carbamoylphosphate → Phosphate + 2 H+ + Citrulline in the cytosol. Carbamoyl-phosphate:L-ornithine carbamoyltransferase (EC 2.1.3.3), encoded by peg.1734.
- ATP + L-Aspartate + Citrulline ⇌ PPi + AMP + L-Argininosuccinate in the cytosol. L-Citrulline:L-aspartate ligase (AMP-forming) (EC 6.3.4.5), encoded by peg.1733.
- L-Argininosuccinate ⇌ L-Arginine + Fumarate in the cytosol. N-(L-Argininosuccinate) arginie-lyase (EC 4.3.2.1), encoded by peg.40.
- ATP + H+ + N-Acetyl-L-glutamate ⇌ ADP + n-acetylglutamyl-phosphate in the cytosol. ATP:N-acetyl-L-glutamate 5-phosphotransferase (EC 2.7.2.8), encoded by peg.2272.
- NADPH + n-acetylglutamyl-phosphate → NADP + Phosphate + 2-Acetamido-5-oxopentanoate in the cytosol. N-Acetyl-L-glutamate-5-semialdehyde:NADP+ 5-oxidoreductase (EC 1.2.1.38), encoded by peg.60.
- Acetyl-CoA + L-Glutamate → CoA + H+ + N-Acetyl-L-glutamate in the cytosol. Acetyl-CoA:L-glutamate N-acetyltransferase (EC 2.3.1.1), encoded by peg.2251 or peg.2269.